# Cardiolipin Biosynthesis CL(a-13:0/i-17:0/i-21:0/i-24:0) (SMP0047155, PW048061)

Organism: Homo sapiens
Category: Disease

## Description
Cardiolipin (CL) is an important component of the inner mitochondrial membrane where it constitutes about 20% of the total lipid composition. It is essential for the optimal function of numerous enzymes that are involved in mitochondrial energy metabolism. (Wikipedia) Cardiolipin biosynthesis occurs mainly in the mitochondria, but there also exists an alternative synthesis route for CDP-diacylglycerol that takes place in the endoplasmic reticulum. This second route may supplement this pathway. All membrane-localized enzymes are coloured dark green in the image. First, dihydroxyacetone phosphate (or glycerone phosphate) from glycolysis is used by the cytosolic enzyme glycerol-3-phosphate dehydrogenase [NAD(+)] to synthesize sn-glycerol 3-phosphate. Second, the mitochondrial outer membrane enzyme glycerol-3-phosphate acyltransferase esterifies an acyl-group to the sn-1 position of sn-glycerol 3-phosphate to form 1-acyl-sn-glycerol 3-phosphate (lysophosphatidic acid or LPA). Third, the enzyme 1-acyl-sn-glycerol-3-phosphate acyltransferase converts LPA into phosphatidic acid (PA or 1,2-diacyl-sn-glycerol 3-phosphate) by esterifying an acyl-group to the sn-2 position of the glycerol backbone. PA is then transferred to the inner mitochondrial membrane to continue cardiolipin synthesis. Fourth, magnesium-dependent phosphatidate cytidylyltransferase catalyzes the conversion of PA into CDP-diacylglycerol. Fifth, CDP-diacylglycerol--glycerol-3-phosphate 3-phosphatidyltransferase synthesizes phosphatidylglycerophosphate (PGP). Sixth, phosphatidylglycerophosphatase and protein-tyrosine phosphatase dephosphorylates PGP to form phosphatidylglycerol (PG). Last, cardiolipin synthase catalyzes the synthesis of cardiolipin by transferring a phosphatidyl group from a second CDP-diacylglycerol to PG. It requires a divalent metal cation cofactor. Newly synthesized cardiolipins undergo remodeling, a process carried out by the enzyme tafazzin. A mutated tafazzin gene disrupts this post-synthetic remodeling and causes Barth syndrome (BTHS), an X-linked human disease (PMID: 16973164). BTHS patients seem to lack acyl specificity and consequently, many potential cardiolipin species can exist (PMID: 16226238).

## Reactions and transport
1. NADH + Dihydroxyacetone phosphate + Hydrogen Ion => NAD + Glycerol 3-phosphate; enzyme: Glycerol-3-phosphate dehydrogenase [NAD(+)], cytoplasmic (GPD1)
2. Anteisotridecanoyl-CoA + Glycerol 3-phosphate => Coenzyme A + LPA(a-13:0/0:0); enzyme: Glycerol-3-phosphate acyltransferase 1, mitochondrial (GPAM)
3. Isoheptadecanoyl-CoA + LPA(a-13:0/0:0) => Coenzyme A + PA(a-13:0/i-17:0); enzyme: 1-acyl-sn-glycerol-3-phosphate acyltransferase epsilon (AGPAT5)
4. Cytidine triphosphate + PA(a-13:0/i-17:0) => CDP-DG(a-13:0/i-17:0) + Pyrophosphate; enzyme: Phosphatidate cytidylyltransferase 2 (CDS2); EC 2.7.7.41
5. CDP-DG(a-13:0/i-17:0) + Glycerol 3-phosphate => Cytidine monophosphate + PGP(a-13:0/i-17:0); enzyme: CDP-diacylglycerol--glycerol-3-phosphate 3-phosphatidyltransferase, mitochondrial (PGS1); EC 2.7.8.5
6. Water + PGP(a-13:0/i-17:0) => Phosphate + PG(a-13:0/i-17:0); enzyme: Phosphatidylglycerophosphatase and protein-tyrosine phosphatase 1 (PTPMT1)
7. CDP-DG(i-21:0/i-24:0) + PG(a-13:0/i-17:0) => Cytidine monophosphate + CL(a-13:0/i-17:0/i-21:0/i-24:0); enzyme: Cardiolipin synthase (CRLS1)

## Linked pathways
Glycolysis via Dihydroxyacetone phosphate

## Proteins
Phosphatidate cytidylyltransferase 2 (CDS2, O95674); Cardiolipin synthase (CRLS1, Q9UJA2); CDP-diacylglycerol--glycerol-3-phosphate 3-phosphatidyltransferase, mitochondrial (PGS1, Q32NB8); Glycerol-3-phosphate acyltransferase 1, mitochondrial (GPAM, Q9HCL2); Glycerol-3-phosphate dehydrogenase [NAD(+)], cytoplasmic (GPD1, P21695); Phosphatidylglycerophosphatase and protein-tyrosine phosphatase 1 (PTPMT1, Q8WUK0); 1-acyl-sn-glycerol-3-phosphate acyltransferase epsilon (AGPAT5, Q9NUQ2)

## Metabolites
Anteisotridecanoyl-CoA; CDP-DG(a-13:0/i-17:0); CDP-DG(i-21:0/i-24:0); CL(a-13:0/i-17:0/i-21:0/i-24:0); Coenzyme A; Cytidine monophosphate; Cytidine triphosphate; Dihydroxyacetone phosphate; Glycerol 3-phosphate; Hydrogen Ion; Isoheptadecanoyl-CoA; LPA(a-13:0/0:0); NAD; NADH; PA(a-13:0/i-17:0); PG(a-13:0/i-17:0); PGP(a-13:0/i-17:0); Phosphate; Pyrophosphate; Water

## References
PMID 16678169, PMID 21173190, PMID 22409430, PMID 18238778, PMID 16460752, PMID 24549054, PMID 7772607, PMID 14702039, PMID 17974005